L-arginine biosynthesis IV (archaebacteria) in an organism or community that the file does not name
Subsystem of filtered-Reactions.tbl (DriesClose/Validation-PaRMMoSaHN), a genome-scale metabolic model of an organism or community that the file does not name. It holds 5 reactions and 6 genes.

1. hydrogen-carbonate:L-glutamine amido-ligase (ADP-forming, carbamate-phosphorylating), EC 6.3.5.5, 2.7.2.9
   H2O + 2 ATP + L-Glutamine + H2CO3 => Phosphate + 2 H+ + 2 ADP + L-Glutamate + Carbamoylphosphate  (cytosol)
   Genes: KDHFCO_04675 and KDHFCO_05715

2. Carbamoyl-phosphate:L-ornithine carbamoyltransferase, EC 2.1.3.3
   Carbamoylphosphate + Ornithine => Phosphate + H+ + Citrulline  (cytosol)
   Genes: KDHFCO_09115 or KDHFCO_12000

3. L-Citrulline:L-aspartate ligase (AMP-forming), EC 6.3.4.5
   ATP + Citrulline + L-Aspartate => PPi + 2 H+ + AMP + L-Argininosuccinate  (cytosol)
   Genes: KDHFCO_00740

4. 2-(Nomega-L-arginino)succinate arginine-lyase (fumarate-forming), EC 4.3.2.1
   L-Argininosuccinate <=> L-Arginine + Fumarate  (cytosol)
   Genes: KDHFCO_00745

5. rxn07456, EC 6.3.5.5, 2.7.2.9
   2 ATP + NH3 + H2CO3 => Phosphate + 2 H+ + 2 ADP + Carbamoylphosphate  (cytosol)
   Genes: KDHFCO_04675 and KDHFCO_05715